Burkholderia cepacia R1808 SEED model (ModelSEED/ProjectNotebooks): Serine Biosynthesis
Organism: Burkholderia cepacia
3 reactions and 7 genes.

reaction | equation | compartment | EC | gene rule | PMID
3-Phospho-D-glycerate:NAD+ 2-oxidoreductase | NAD + 3-Phosphoglycerate ⇌ NADH + H+ + 3-Phosphonooxypyruvate | cytosol | 1.1.1.95 | peg.1194 or peg.1582 or peg.4877 or peg.967 | -
3-Phosphoserine:2-oxoglutarate aminotransferase | 2-Oxoglutarate + phosphoserine ⇌ L-Glutamate + 3-Phosphonooxypyruvate | cytosol | 2.6.1.52 | peg.2569 | -
L-O-Phosphoserine phosphohydrolase | H2O + phosphoserine → Phosphate + L-Serine + H+ | cytosol | 3.1.3.3 | peg.1424 or peg.1475 | -

Genes: peg.1194, peg.1582, peg.4877, peg.967, peg.2569, peg.1424, peg.1475